AGORA2 Bacillus toyonensis BAG1O 2: Tryptophan metabolism
Organism: Bacillus toyonensis BAG1O 2
13 reactions and 20 genes.

1. Acetyl Coenzyme A C-Acetyltransferase, EC 2.3.1.9
   2 Acetyl-CoA ⇌ Acetoacetyl-CoA + CoA  (cytosol)
   Genes: Bacillus_toyonensis_BAG1O_2__.RAST.CDS.216 or (Bacillus_toyonensis_BAG1O_2__.RAST.CDS.534 or Bacillus_toyonensis_BAG1O_2__.RAST.CDS.1507 or Bacillus_toyonensis_BAG1O_2__.RAST.CDS.2015) or (Bacillus_toyonensis_BAG1O_2__.RAST.CDS.2015 or Bacillus_toyonensis_BAG1O_2__.RAST.CDS.1507 or Bacillus_toyonensis_BAG1O_2__.RAST.CDS.534)

2. anthranilate synthase, EC 4.1.3.27
   chorismate + L-glutamine → anthranilate + L-glutamate + H+ + Pyruvate  (cytosol)
   Genes: 1053168.3.4303_2.peg or 1053168.3.4304_1.peg

3. anthranilate phosphoribosyltransferase, EC 2.4.2.18
   anthranilate + 5-Phospho-alpha-D-ribose 1-diphosphate → Diphosphate + N-(5-Phospho-D-ribosyl)anthranilate  (cytosol)
   Genes: 1053168.3.4302_5.peg

4. phosphoribosylanthranilate isomerase, EC 5.3.1.24
   N-(5-Phospho-D-ribosyl)anthranilate ⇌ 1-(2-Carboxyphenylamino)-1-deoxy-D-ribulose 5-phosphate  (cytosol)
   Genes: 1053168.3.4300_6.peg

5. indole-3-glycerol-phosphate synthase, EC 4.1.1.48
   1-(2-Carboxyphenylamino)-1-deoxy-D-ribulose 5-phosphate + H+ → C-(3-Indolyl)-glycerol 3-phosphate + CO2 + H2O  (cytosol)
   Genes: 1053168.3.4301_9.peg

6. tryptophan synthase (indoleglycerol phosphate), EC 4.2.1.20
   C-(3-Indolyl)-glycerol 3-phosphate + L-serine → Glyceraldehyde 3-phosphate + H2O + L-tryptophan  (cytosol)
   Genes: 1053168.3.4298_10.peg or 1053168.3.4299_11.peg

7. (1S,2R)-1-C-(indol-3-yl)glycerol 3-phosphate, EC 4.2.1.20
   C-(3-Indolyl)-glycerol 3-phosphate ⇌ Glyceraldehyde 3-phosphate + Indole  (cytosol)
   Genes: Bacillus_toyonensis_BAG1O_2__.RAST.CDS.4336 and Bacillus_toyonensis_BAG1O_2__.RAST.CDS.4337

8. tryptophan synthase (indole), EC 4.2.1.122, 4.2.1.20
   Indole + L-serine → H2O + L-tryptophan  (cytosol)
   Genes: Bacillus_toyonensis_BAG1O_2__.RAST.CDS.4336 and Bacillus_toyonensis_BAG1O_2__.RAST.CDS.4337

9. Tryptophan 2-monooxygenase, EC 1.13.12.3
   O2 + L-tryptophan → CO2 + H2O + Indole-3-acetamide  (cytosol)
   Genes: Bacillus_toyonensis_BAG1O_2__.RAST.CDS.3593 or Bacillus_toyonensis_BAG1O_2__.RAST.CDS.3680

10. L-Tryptophan:Oxygen 2, 3-Oxidoreductase (Decyclizing), EC 1.13.11.11, 1.13.11.52
   O2 + L-tryptophan → N-formyl-L-kynurenine  (cytosol)
   Genes: Bacillus_toyonensis_BAG1O_2__.RAST.CDS.2860

11. N-Formyl-L-Kynurenine Amidohydrolase, EC 3.5.1.9
   N-formyl-L-kynurenine + H2O → L-kynurenine + Formate + H+  (cytosol)
   Genes: Bacillus_toyonensis_BAG1O_2__.RAST.CDS.2859

12. anthranilate synthase 2, EC 4.1.3.27
   chorismate + Ammonium → anthranilate + H2O + H+ + Pyruvate  (cytosol)
   Genes: Bacillus_toyonensis_BAG1O_2__.RAST.CDS.4342 and Bacillus_toyonensis_BAG1O_2__.RAST.CDS.4341

13. 3-Hydroxy-L-Kynurenine Hydrolase, EC 3.7.1.3
   H2O + 3-hydroxy-L-kynurenine → 3-hydroxyanthranilate + L-alanine  (cytosol)
   Genes: Bacillus_toyonensis_BAG1O_2__.RAST.CDS.2858